A KEGG organism pathway
Organism: Ruegeria sp. YS9 (Prokaryotes > Bacteria > Alphaproteobacteria > Ruegeria)
Derived from the reference map by orthology, which does not show that the pathway is active here.
Only part of this genome's gene assignments is listed here.

[Reaction sequence 1]
(1) IMP => Xanthosine 5'-phosphate. IMP + NAD+ + H2O <=> Xanthosine 5'-phosphate + NADH + H+ (R01130, EC 1.1.1.205). Catalysed by IMP dehydrogenase: guaB (NOR97_07820).
(2) Xanthosine 5'-phosphate => GMP. ATP + Xanthosine 5'-phosphate + Ammonia <=> AMP + Diphosphate + GMP (R01230, EC 6.3.5.2). Catalysed by GMP synthase (glutamine-hydrolysing): guaA (NOR97_06615), NOR97_11145. Alternatively: ATP + Xanthosine 5'-phosphate + L-Glutamine + H2O <=> AMP + Diphosphate + GMP + L-Glutamate (R01231, EC 6.3.5.2). Catalysed by GMP synthase (glutamine-hydrolysing): guaA, NOR97_11145.
(3) GMP <=> GDP. ATP + GMP <=> ADP + GDP (R00332, EC 2.7.4.8). Catalysed by guanylate kinase: gmk (NOR97_07585).
(4) GDP <=> GTP. ATP + GDP <=> ADP + GTP (R00330, EC 2.7.4.6). Catalysed by nucleoside-diphosphate kinase: ndk (NOR97_06310).

[Reaction sequence 2 (genes listed for only part of it)]
(1) AMP => IMP. Reaction R00181.
(2) IMP => Inosine. IMP + H2O <=> Inosine + Orthophosphate (R01126, EC 3.1.3.5). Catalysed by 5'/3'-nucleotidase: surE (NOR97_08680); 5'-nucleotidase / UDP-sugar diphosphatase: NOR97_04335.
(3) From the substrate of step 1: AMP => Adenosine. AMP + H2O <=> Adenosine + Orthophosphate (R00183, EC 3.1.3.5). Catalysed by 5'/3'-nucleotidase: surE; 5'-nucleotidase / UDP-sugar diphosphatase: NOR97_04335.
(4) Adenosine => Inosine. Adenosine + H2O <=> Inosine + Ammonia (R01560, EC 3.5.4.4). Catalysed by adenosine deaminase: NOR97_04235; purine-nucleoside/S-methyl-5'-thioadenosine phosphorylase / adenosine deaminase: pgeF (NOR97_12260).
(5) Inosine <=> Hypoxanthine. Inosine + Orthophosphate <=> Hypoxanthine + alpha-D-Ribose 1-phosphate (R01863, EC 2.4.2.1). Catalysed by purine-nucleoside phosphorylase: deoD (NOR97_01080); purine-nucleoside/S-methyl-5'-thioadenosine phosphorylase / adenosine deaminase: pgeF.
(6) Hypoxanthine => Xanthine. Hypoxanthine + NAD+ + H2O <=> Xanthine + NADH + H+ (R01768, EC 1.17.1.4). Catalysed by xanthine dehydrogenase FAD-binding subunit: NOR97_11855; xanthine dehydrogenase small subunit: xdhA (NOR97_16925), xdhA (NOR97_19315); xanthine dehydrogenase large subunit: xdhB (NOR97_16920), xdhB (NOR97_19320).
(7) Xanthine => Urate. Xanthine + NAD+ + H2O <=> Urate + NADH + H+ (R02103, EC 1.17.1.4). Catalysed by xanthine dehydrogenase FAD-binding subunit: NOR97_11855; xanthine dehydrogenase small subunit: xdhA; xanthine dehydrogenase large subunit: xdhB.

[Reaction sequence 3]
(1) IMP => N6-(1,2-Dicarboxyethyl)-AMP. GTP + IMP + L-Aspartate <=> GDP + Orthophosphate + N6-(1,2-Dicarboxyethyl)-AMP (R01135, EC 6.3.4.4). Catalysed by adenylosuccinate synthase: NOR97_05405.
(2) N6-(1,2-Dicarboxyethyl)-AMP => AMP. N6-(1,2-Dicarboxyethyl)-AMP <=> Fumarate + AMP (R01083, EC 4.3.2.2). Catalysed by adenylosuccinate lyase: purB (NOR97_09655).
(3) AMP <=> ADP. ATP + AMP <=> 2 ADP (R00127, EC 2.7.4.3). Catalysed by adenylate kinase: NOR97_01415, NOR97_06155.
(4) ADP <=> ATP. ATP + NDP <=> ADP + Nucleoside triphosphate (R00331, EC 2.7.4.6). Catalysed by nucleoside-diphosphate kinase: ndk.

[Reaction sequence 4]
(1) GMP => Guanosine. GMP + H2O <=> Guanosine + Orthophosphate (R01227, EC 3.1.3.5). Catalysed by 5'/3'-nucleotidase: surE; 5'-nucleotidase / UDP-sugar diphosphatase: NOR97_04335.
(2) Guanosine <=> Guanine. Guanosine + Orthophosphate <=> Guanine + alpha-D-Ribose 1-phosphate (R02147, EC 2.4.2.1). Catalysed by purine-nucleoside phosphorylase: deoD; purine-nucleoside/S-methyl-5'-thioadenosine phosphorylase / adenosine deaminase: pgeF.
(3) Guanine => Xanthine. Guanine + H2O <=> Xanthine + Ammonia (R01676, EC 3.5.4.3). Catalysed by guanine deaminase: guaD (NOR97_11190).
(4) Xanthine => Urate. Reaction R02103 (NOR97_11855, xdhA, xdhB), as in step 7 of reaction sequence 2.

[Reaction sequence 5]
(1) ADP => dADP. dADP + Thioredoxin disulfide + H2O <=> Thioredoxin + ADP (R02017, EC 1.17.4.1). Catalysed by ribonucleoside-diphosphate reductase alpha chain: NOR97_08125, NOR97_16975.
(2) dADP <=> dATP. ATP + dADP <=> ADP + dATP (R01137, EC 2.7.4.6). Catalysed by nucleoside-diphosphate kinase: ndk.
(3) New starting compound: GDP => dGDP. dGDP + Thioredoxin disulfide + H2O <=> GDP + Thioredoxin (R02019, EC 1.17.4.1). Catalysed by ribonucleoside-diphosphate reductase alpha chain: NOR97_08125, NOR97_16975.
(4) dGDP <=> dGTP. ATP + dGDP <=> ADP + dGTP (R01857, EC 2.7.4.6). Catalysed by nucleoside-diphosphate kinase: ndk.
(5) New starting compound: CDP => dCDP. dCDP + Thioredoxin disulfide + H2O <=> Thioredoxin + CDP (R02024, EC 1.17.4.1). Catalysed by ribonucleoside-diphosphate reductase alpha chain: NOR97_08125, NOR97_16975.
(6) dCDP <=> dCTP. ATP + dCDP <=> ADP + dCTP (R02326, EC 2.7.4.6). Catalysed by nucleoside-diphosphate kinase: ndk.
(7) New starting compound: UDP <=> dUDP. dUDP + Thioredoxin disulfide + H2O <=> Thioredoxin + UDP (R02018, EC 1.17.4.1). Catalysed by ribonucleoside-diphosphate reductase alpha chain: NOR97_08125, NOR97_16975.
(8) dUDP <=> dUTP. ATP + dUDP <=> ADP + dUTP (R02331, EC 2.7.4.6). Catalysed by nucleoside-diphosphate kinase: ndk.

[Reaction sequence 6]
(1) UDP <=> dUDP. Reaction R02018 (NOR97_08125, NOR97_16975), as in step 7 of reaction sequence 5.
(2) dUDP <=> dUTP. Reaction R02331 (ndk), as in step 8 of reaction sequence 5.
(3) dUTP => dUMP. dUTP + H2O <=> dUMP + Diphosphate (R02100, EC 3.6.1.23). Catalysed by dUTP diphosphatase: dut (NOR97_01265).
(4) dUMP => dTMP. 5,10-Methylenetetrahydrofolate + dUMP + NADPH + H+ <=> Tetrahydrofolate + dTMP + NADP+ (R06613, EC 2.1.1.148). Catalysed by thymidylate synthase (FAD): thyX (NOR97_10020).
(5) dTMP => dTDP. ATP + dTMP <=> ADP + dTDP (R02094, EC 2.7.4.9). Catalysed by dTMP kinase: tmk (NOR97_10150).
(6) dTDP <=> dTTP. ATP + dTDP <=> ADP + dTTP (R02093, EC 2.7.4.6). Catalysed by nucleoside-diphosphate kinase: ndk.

[Reaction sequence 7 (genes listed for only part of it)]
(1) UMP <=> UDP. ATP + UMP <=> ADP + UDP (R00158, EC 2.7.4.22). Catalysed by uridylate kinase: pyrH (NOR97_06445).
(2) UDP <=> UTP. ATP + UDP <=> ADP + UTP (R00156, EC 2.7.4.6). Catalysed by nucleoside-diphosphate kinase: ndk.
(3) UTP => CTP. Reaction R00571 or R00573.
(4) CTP <=> CDP. ATP + CDP <=> ADP + CTP (R00570, EC 2.7.4.6). Catalysed by nucleoside-diphosphate kinase: ndk.

[Further reactions]
* AMP => Adenine. AMP + H2O <=> Adenine + D-Ribose 5-phosphate (R00182, EC 3.2.2.4). Catalysed by AMP nucleosidase: NOR97_15065.
* Adenine <=> AMP. AMP + Diphosphate <=> Adenine + 5-Phospho-alpha-D-ribose 1-diphosphate (R00190, EC 2.4.2.7). Catalysed by adenine phosphoribosyltransferase: NOR97_03620, NOR97_04775.
* Adenine => Hypoxanthine. Adenine + H2O <=> Hypoxanthine + Ammonia (R01244, EC 3.5.4.2). Catalysed by adenine deaminase: ade (NOR97_15060).
* Hypoxanthine => IMP. IMP + Diphosphate <=> Hypoxanthine + 5-Phospho-alpha-D-ribose 1-diphosphate (R01132, EC 2.4.2.8). Catalysed by hypoxanthine phosphoribosyltransferase: hpt (NOR97_06660).
* dGTP => Deoxyguanosine. dGTP + H2O <=> Deoxyguanosine + Triphosphate (R01856, EC 3.1.5.1). Catalysed by dGTPase: NOR97_09055.
* dGMP => Deoxyguanosine. dGMP + H2O <=> Deoxyguanosine + Orthophosphate (R01968, EC 3.1.3.5, 3.1.3.89). Catalysed by 5'/3'-nucleotidase: surE; 5'-nucleotidase: NOR97_15240; 5'-nucleotidase / UDP-sugar diphosphatase: NOR97_04335.
* Deoxyguanosine <=> Guanine. Deoxyguanosine + Orthophosphate <=> Guanine + 2-Deoxy-D-ribose 1-phosphate (R01969, EC 2.4.2.1). Catalysed by purine-nucleoside phosphorylase: deoD.
* Guanine => GMP. GMP + Diphosphate <=> Guanine + 5-Phospho-alpha-D-ribose 1-diphosphate (R01229, EC 2.4.2.22, 2.4.2.8). Catalysed by hypoxanthine phosphoribosyltransferase: hpt; xanthine phosphoribosyltransferase: gpt (NOR97_08160).
* dGMP <=> dGDP. ATP + dGMP <=> ADP + dGDP (R02090, EC 2.7.4.8). Catalysed by guanylate kinase: gmk.
* Uracil => UMP. UMP + Diphosphate <=> Uracil + 5-Phospho-alpha-D-ribose 1-diphosphate (R00966, EC 2.4.2.9). Catalysed by uracil phosphoribosyltransferase: upp (NOR97_04240).
* UMP => Uridine. UMP + H2O <=> Uridine + Orthophosphate (R00963, EC 3.1.3.5). Catalysed by 5'/3'-nucleotidase: surE; 5'-nucleotidase / UDP-sugar diphosphatase: NOR97_04335.
* CMP => Cytidine. CMP + H2O <=> Cytidine + Orthophosphate (R00511, EC 3.1.3.5). Catalysed by 5'/3'-nucleotidase: surE; 5'-nucleotidase / UDP-sugar diphosphatase: NOR97_04335.
* CMP <=> CDP. ATP + CMP <=> ADP + CDP (R00512, EC 2.7.4.25). Catalysed by CMP/dCMP kinase: cmk (NOR97_03105).
* dUMP => dUDP. ATP + dUMP <=> ADP + dUDP (R02098, EC 2.7.4.9). Catalysed by dTMP kinase: tmk.
* dUMP => Deoxyuridine. dUMP + H2O <=> Deoxyuridine + Orthophosphate (R02102, EC 3.1.3.5, 3.1.3.89). Catalysed by 5'/3'-nucleotidase: surE; 5'-nucleotidase: NOR97_15240; 5'-nucleotidase / UDP-sugar diphosphatase: NOR97_04335.
* dCMP => Deoxycytidine. dCMP + H2O <=> Deoxycytidine + Orthophosphate (R01664, EC 3.1.3.5, 3.1.3.89). Catalysed by 5'/3'-nucleotidase: surE; 5'-nucleotidase: NOR97_15240; 5'-nucleotidase / UDP-sugar diphosphatase: NOR97_04335.
* dCMP <=> dCDP. ATP + dCMP <=> ADP + dCDP (R01665, EC 2.7.4.25). Catalysed by CMP/dCMP kinase: cmk.
* dTMP => Thymidine. dTMP + H2O <=> Thymidine + Orthophosphate (R01569, EC 3.1.3.5, 3.1.3.89). Catalysed by 5'/3'-nucleotidase: surE; 5'-nucleotidase: NOR97_15240; 5'-nucleotidase / UDP-sugar diphosphatase: NOR97_04335.
* dTTP => dTMP. dTTP + H2O <=> dTMP + Diphosphate (R11323, EC 3.6.1.9). Catalysed by nucleoside triphosphate diphosphatase: mazG (NOR97_08860).
* Adenosine <=> Adenine. Adenosine + Orthophosphate <=> Adenine + alpha-D-Ribose 1-phosphate (R01561, EC 2.4.2.1). Catalysed by purine-nucleoside phosphorylase: deoD; purine-nucleoside/S-methyl-5'-thioadenosine phosphorylase / adenosine deaminase: pgeF.
* Xanthine => Xanthosine 5'-phosphate. Xanthosine 5'-phosphate + Diphosphate <=> Xanthine + 5-Phospho-alpha-D-ribose 1-diphosphate (R02142, EC 2.4.2.22, 2.4.2.8). Catalysed by hypoxanthine phosphoribosyltransferase: hpt; xanthine phosphoribosyltransferase: gpt.
* Xanthosine 5'-phosphate => Xanthosine. Xanthosine 5'-phosphate + H2O <=> Xanthosine + Orthophosphate (R02719, EC 3.1.3.5). Catalysed by 5'/3'-nucleotidase: surE; 5'-nucleotidase / UDP-sugar diphosphatase: NOR97_04335.
* Xanthosine <=> Xanthine. Xanthosine + Orthophosphate <=> Xanthine + alpha-D-Ribose 1-phosphate (R02297, EC 2.4.2.1). Catalysed by purine-nucleoside phosphorylase: deoD.
* ATP => AMP. ATP + H2O <=> AMP + Diphosphate (R00087, EC 3.6.1.9). Catalysed by nucleoside triphosphate diphosphatase: mazG.
* GTP => GMP. GTP + H2O <=> GMP + Diphosphate (R00426, EC 3.6.1.9). Catalysed by nucleoside triphosphate diphosphatase: mazG.
* UTP => UMP. UTP + H2O <=> UMP + Diphosphate (R00662, EC 3.6.1.9). Catalysed by nucleoside triphosphate diphosphatase: mazG.
* CTP => CMP. CTP + H2O <=> CMP + Diphosphate (R00515, EC 3.6.1.9). Catalysed by nucleoside triphosphate diphosphatase: mazG.
* XTP => Xanthosine 5'-phosphate. XTP + H2O <=> Xanthosine 5'-phosphate + Diphosphate (R02720, EC 3.6.1.66). Catalysed by XTP/dITP diphosphohydrolase: rdgB (NOR97_15435).
* dIDP <=> dITP. ATP + dIDP <=> ADP + dITP (R03530, EC 2.7.4.6). Catalysed by nucleoside-diphosphate kinase: ndk.
* dITP => 2'-Deoxyinosine 5'-phosphate. dITP + H2O <=> 2'-Deoxyinosine 5'-phosphate + Diphosphate (R03531, EC 3.6.1.66). Catalysed by XTP/dITP diphosphohydrolase: rdgB.
* 2'-Deoxyinosine 5'-phosphate => Deoxyinosine. 2'-Deoxyinosine 5'-phosphate + H2O <=> Deoxyinosine + Orthophosphate (R12958, EC 3.1.3.5, 3.1.3.89). Catalysed by 5'/3'-nucleotidase: surE; 5'-nucleotidase: NOR97_15240; 5'-nucleotidase / UDP-sugar diphosphatase: NOR97_04335.
* Deoxyinosine <=> Hypoxanthine. Deoxyinosine + Orthophosphate <=> Hypoxanthine + 2-Deoxy-D-ribose 1-phosphate (R02748, EC 2.4.2.1). Catalysed by purine-nucleoside phosphorylase: deoD.
* IDP <=> ITP. ATP + IDP <=> ADP + ITP (R00722, EC 2.7.4.6). Catalysed by nucleoside-diphosphate kinase: ndk.
* dAMP <=> dADP. ATP + dAMP <=> ADP + dADP (R01547, EC 2.7.4.3). Catalysed by adenylate kinase: NOR97_01415, NOR97_06155.
* dAMP => Deoxyadenosine. dAMP + H2O <=> Deoxyadenosine + Orthophosphate (R02088, EC 3.1.3.5, 3.1.3.89). Catalysed by 5'/3'-nucleotidase: surE; 5'-nucleotidase: NOR97_15240; 5'-nucleotidase / UDP-sugar diphosphatase: NOR97_04335.
* Deoxyadenosine => Deoxyinosine. Deoxyadenosine + H2O <=> Deoxyinosine + Ammonia (R02556, EC 3.5.4.4). Catalysed by adenosine deaminase: NOR97_04235.
* Deoxyadenosine <=> Adenine. Deoxyadenosine + Orthophosphate <=> Adenine + 2-Deoxy-D-ribose 1-phosphate (R02557, EC 2.4.2.1). Catalysed by purine-nucleoside phosphorylase: deoD.

Name of this pathway: Nucleotide metabolism - Ruegeria sp. YS9
KEGG pathway ruy01232
Class: Pathway map

[Modules complete in this genome]
* Adenine ribonucleotide biosynthesis, IMP => ADP,ATP (M00049)
* Guanine ribonucleotide biosynthesis, IMP => GDP,GTP (M00050)
* Guanine ribonucleotide degradation, GMP => Urate (M00959)
* Adenine ribonucleotide degradation, AMP => Urate (M00958)
